One subsystem of Brevundimonas-naejangsanensis (paromita98/RECONSTRUCTION-OF-GENOME-SCALE-METABOLIC-MODEL), a genome-scale metabolic model of Brevundimonas naejangsanensis: 22 reactions and 3 genes.

1. Catechol:oxygen 1,2-oxidoreductase(decyclizing), EC 1.13.11.1
   O2 + Catechol => 2 H+ + cis,cis-Muconate  (cytosol)
   Genes: NZ_CP032707_1_1315651_1316541

2. 2,5-Dihydro-5-oxofuran-2-acetate lyase (decyclizing), EC 5.5.1.1
   Muconolactone <=> H+ + cis,cis-Muconate  (cytosol)
   Genes: NZ_CP032707_1_1314157_1315272

3. muconate cycloisomerase, EC 5.5.1.1
   H+ + cis,cis-Muconate <=> mucolactone  (cytosol)
   Genes: NZ_CP032707_1_1314157_1315272

4. mucolactone isomerase, EC 5.3.3.4
   mucolactone <=> 3-oxoadipate-enol-lactone  (cytosol)

5. 4-Carboxymethylbut-3-en-4-olide enol-lactonohydrolase, EC 3.1.1.24
   H2O + 3-oxoadipate-enol-lactone => H+ + 3-Oxoadipate  (cytosol)
   Genes: NZ_CP032707_1_1319286_1320038

6. 5-oxo-2,5-dihydrofuran-2-acetate delta3-delat2-isomerase, EC 5.3.3.4
   Muconolactone <=> 3-oxoadipate-enol-lactone  (cytosol)

7. (S)-5-oxo-2,5-dihydrofuran-2-acetate delta3-delat2-isomerase, EC 5.3.3.4
   (+)-Muconolactone <=> 3-oxoadipate-enol-lactone  (cytosol)

8. 2,5-Dihydro-5-oxofuran-2-acetate lyase (decyclizing), EC 5.5.1.1
   H+ + cis,cis-Muconate <=> (+)-Muconolactone  (cytosol)
   Genes: NZ_CP032707_1_1314157_1315272

9. rxn02969, EC 1.13.11.1
   O2 + 4-Chlorocatechol => 2 H+ + 3-Chloro-cis,cis-muconate  (cytosol)
   Genes: NZ_CP032707_1_1315651_1316541

10. rxn03691, EC 5.5.1.1
   H+ + 3-Chloro-cis,cis-muconate <=> CO2 + Cl- + Protoanemonin  (cytosol)
   Genes: NZ_CP032707_1_1314157_1315272

11. 2-Hydroxy-2-hydropyrone-4,6-dicarboxylate lyase (decyclizing), EC 5.5.1.1
   4-Carboxy-2-hydroxymuconate semialdehyde => 2-Hydroxy-2-hydropyrone-4,6-dicarboxylate  (cytosol)
   Genes: NZ_CP032707_1_1314157_1315272

12. 4-Methylcatechol:oxygen 1,2-oxidoreductase(decyclizing), EC 1.13.11.1
   O2 + 4-Methylcatechol => 2 H+ + 3-Methyl-cis,cis-muconate  (cytosol)
   Genes: NZ_CP032707_1_1315651_1316541

13. 4-Methylmuconolactone lyase (decyclizing), EC 5.5.1.1
   4-Methylmuconolactone <=> H+ + 3-Methyl-cis,cis-muconate  (cytosol)
   Genes: NZ_CP032707_1_1314157_1315272

14. muconate cycloisomerase, EC 5.5.1.1
   H+ + 3-Methyl-cis,cis-muconate <=> 3-Methylmuconolactone  (cytosol)
   Genes: NZ_CP032707_1_1314157_1315272

15. 3-methyl-5-oxo-2,5-dihydrofuran-2-acetate delta3-delat2-isomerase, EC 5.3.3.4
   3-Methylmuconolactone <=> 4-Methyl-3-oxoadipate-enol-lactone  (cytosol)

16. R09226, EC 3.1.1.24
   H2O + 4-Methyl-3-oxoadipate-enol-lactone => H+ + 4-Methyl-3-oxoadipate  (cytosol)
   Genes: NZ_CP032707_1_1319286_1320038

17. catechol:oxygen 1,2-oxidoreductase, EC 1.13.11.1
   O2 + 3,4,6-Trichlorocatechol => 2 H+ + 2,3,5-Trichloro-cis,cis-muconate  (cytosol)
   Genes: NZ_CP032707_1_1315651_1316541

18. catechol:oxygen 1,2-oxidoreductase, EC 1.13.11.1
   O2 + 3-Chlorocatechol => 2 H+ + 2-Chloro-cis,cis-muconate  (cytosol)
   Genes: NZ_CP032707_1_1315651_1316541

19. 3-fluorocatechol:oxygen 1,2-oxidoreductase, EC 1.13.11.1
   O2 + 3-Fluorocatechol => 2 H+ + 2-Fluoro-cis,cis-muconate  (cytosol)
   Genes: NZ_CP032707_1_1315651_1316541

20. 4-fluorocatechol:oxygen 1,2-oxidoreductase, EC 1.13.11.1
   O2 + 4-Fluorocatechol => 2 H+ + 3-Fluoro-cis,cis-muconate  (cytosol)
   Genes: NZ_CP032707_1_1315651_1316541

21. 4-fluoromuconolactone lyase (decyclizing), EC 5.5.1.1
   H+ + 3-Fluoro-cis,cis-muconate <=> 4-Fluoromuconolactone  (cytosol)
   Genes: NZ_CP032707_1_1314157_1315272

22. tetrachlorocatechol:oxygen 1,2-oxidoreductase, EC 1.13.11.1
   O2 + Tetrachloro-1,2-benzenediol => H+ + Tetrachloro-cis,cis-muconate  (cytosol)
   Genes: NZ_CP032707_1_1315651_1316541

Genes: NZ_CP032707_1_1315651_1316541, NZ_CP032707_1_1319286_1320038, NZ_CP032707_1_1314157_1315272

Subsystem: catechol degradation to beta-ketoadipate